One subsystem of Pseudomonas_E_sp_S36_bc31_testmultiplegenomes (TheMEMOLab/SalmonMicrobialGenomeAtlas_SMGA), a genome-scale metabolic model of an organism or community that the file does not name: 4 reactions and 9 genes.
The model file names no subsystems; reactions are grouped by the subsystem or pathway that their identifiers have in BiGG, VMH, KEGG or MetaCyc, so a group may be only a fragment of its pathway.

1. 2 5 dioxopentanoate NADP plus 5 oxidoreductase, EC 1.2.1.26, 1.2.1.3
   H2O + NADP+ + 2 5 Dioxopentanoate -> 2 H+ + NADPH + 2-Oxoglutarate  (cytosol)
   Genes: Pseudomonas_E_sp._S36_bc31__testmultiplegenomes.RAST.CDS.3265 or Pseudomonas_E_sp._S36_bc31__testmultiplegenomes.RAST.CDS.728 or Pseudomonas_E_sp._S36_bc31__testmultiplegenomes.RAST.CDS.1575

2. UTP alpha D glucose 1 phosphate uridylyltransferase, EC 2.7.7.9
   UTP + D-Glucose 1-phosphate -> Diphosphate + UDPglucose  (cytosol)
   Genes: Pseudomonas_E_sp._S36_bc31__testmultiplegenomes.RAST.CDS.1232 or Pseudomonas_E_sp._S36_bc31__testmultiplegenomes.RAST.CDS.109

3. UDP glucose NAD plus 6 oxidoreductase, EC 1.1.1.22
   H2O + 2 NAD+ + UDPglucose <-> 3 H+ + 2 NADH + UDP-D-glucuronate  (cytosol)
   Genes: Pseudomonas_E_sp._S36_bc31__testmultiplegenomes.RAST.CDS.1164 or Pseudomonas_E_sp._S36_bc31__testmultiplegenomes.RAST.CDS.1092 or Pseudomonas_E_sp._S36_bc31__testmultiplegenomes.RAST.CDS.1901

4. ATP D xylulose 5 phosphotransferase, EC 2.7.1.17
   ATP + D-Xylulose -> H+ + ADP + D-Xylulose 5-phosphate  (cytosol)
   Genes: Pseudomonas_E_sp._S36_bc31__testmultiplegenomes.RAST.CDS.944

Subsystem: Pentose and glucuronate interconversions